One subsystem of AGORA2 Salmonella enterica subsp enterica serovar Agona str 51 E 09, a genome-scale metabolic model of Salmonella enterica subsp enterica serovar Agona str 51 E 09, version 2.01: 13 reactions and 13 genes.

- N6-(1,2-Dicarboxyethyl)-AMP ⇌ AMP + Fumarate in the cytosol. adenylsuccinate lyase (EC 4.3.2.2), encoded by (WP_000423763.1 or SA51_RS16135) or (WP_000423763.1 or SA51_RS16135).
- (S)-2-[5-Amino-1-(5-phospho-D-ribosyl)imidazole-4-carboxamido]succinate ⇌ 5-Amino-1-(5-Phospho-D-ribosyl)imidazole-4-carboxamide + Fumarate in the cytosol. adenylosuccinate lyase (EC 4.3.2.2), encoded by (SA51_RS16135 or WP_000423763.1) or (SA51_RS16135 or WP_000423763.1).
- 10-Formyltetrahydrofolate + 5-Amino-1-(5-Phospho-D-ribosyl)imidazole-4-carboxamide ⇌ 5-Formamido-1-(5-phospho-D-ribosyl)imidazole-4-carboxamide + 5,6,7,8-Tetrahydrofolate in the cytosol. Phosphoribosylaminoimidazolecarboxamide Formyltransferase (EC 2.1.2.3), encoded by 1265628.3.4511_12.peg.
- H2O + IMP ⇌ 5-Formamido-1-(5-phospho-D-ribosyl)imidazole-4-carboxamide in the cytosol. IMP Cyclohydrolase (EC 2.1.2.3, 3.5.4.10), encoded by 1265628.3.4511_12.peg.
- L-glutamine + H2O + 5-Phospho-alpha-D-ribose 1-diphosphate → L-glutamate + Diphosphate + 5-Phospho-beta-D-ribosylamine in the cytosol. Glutamine Phosphoribosyldiphosphate Amidotransferase (EC 2.4.2.14), encoded by 1265628.3.2210.peg.
- ATP + Glycine + 5-Phospho-beta-D-ribosylamine → ADP + N1-(5-Phospho-D-ribosyl)glycinamide + H+ + phosphate in the cytosol. phosphoribosylglycinamide synthetase (EC 6.3.4.13), encoded by 1265628.3.4510.peg.
- 10-Formyltetrahydrofolate + N1-(5-Phospho-D-ribosyl)glycinamide → N2-Formyl-N1-(5-phospho-D-ribosyl)glycinamide + H+ + 5,6,7,8-Tetrahydrofolate in the cytosol. phosphoribosylglycinamide formyltransferase, irreversible (EC 2.1.2.2), encoded by 1265628.3.880_3.peg.
- ATP + N2-Formyl-N1-(5-phospho-D-ribosyl)glycinamide + L-glutamine + H2O → ADP + 2-(Formamido)-N1-(5-phospho-D-ribosyl)acetamidine + L-glutamate + H+ + phosphate in the cytosol. Phosphoribosylformylglycinamidine Synthase (EC 6.3.5.3), encoded by 1265628.3.4443_5_6.peg or 1265628.3.4443_5_6.peg.
- ATP + 2-(Formamido)-N1-(5-phospho-D-ribosyl)acetamidine → ADP + 5-amino-1-(5-phospho-D-ribosyl)imidazole + 2 H+ + phosphate in the cytosol. phosphoribosylaminoimidazole synthase (EC 6.3.3.1), encoded by 1265628.3.881_8.peg.
- 5-amino-1-(5-phospho-D-ribosyl)imidazole + ATP + Bicarbonate → 5-amino-1-(5-phospho-D-ribosyl)imidazole-4-carboxylate + ADP + H+ + phosphate in the cytosol. Phosphoribosylaminoimidazole carboxylase (EC 4.1.1.21), encoded by 1265628.3.1406_15.peg.
- 5-amino-1-(5-phospho-D-ribosyl)imidazole-4-carboxylate + L-aspartate + ATP → (S)-2-[5-Amino-1-(5-phospho-D-ribosyl)imidazole-4-carboxamido]succinate + ADP + H+ + phosphate in the cytosol. phosphoribosylaminoimidazolesuccinocarboxamide synthase (EC 6.3.2.6), encoded by 1265628.3.896_10.peg.
- ATP + Formate + N1-(5-Phospho-D-ribosyl)glycinamide → ADP + N2-Formyl-N1-(5-phospho-D-ribosyl)glycinamide + H+ + phosphate in the cytosol. GAR transformylase-T (EC 2.1.2.-), encoded by WP_000173431.1 or SA51_RS09930.
- ATP + Inosine → ADP + H+ + IMP in the cytosol. Insosine Kinase (EC 2.7.1.73), encoded by SA51_RS13195.

Subsystem: Purine synthesis